BO (cumbof/muODE): peptidoglycan recycling II
Organism: an organism or community that the file does not name
8 reactions and 11 genes.

1. chitobiose N-acetylglucosaminohydrolase (rxn00016_c0), EC 3.2.1.52
   H2O + Chitobiose → 2 N-Acetyl-D-glucosamine  (cytosol)
   Genes: CP012938_1_1224 or CP012938_1_1670 or CP012938_1_1975 or CP012938_1_2253 or CP012938_1_2395 or CP012938_1_311 or CP012938_1_312 or CP012938_1_3357 or CP012938_1_3729 or CP012938_1_3910 or CP012938_1_4493
   KEGG R00022, R06141; MetaNetX MNXR95628

2. beta-D-Galactosyl-1,4-beta-D-glucosylceramide N-acetylhexosaminohydrolase (rxn02495_c0), EC 3.2.1.52
   H2O + GA2 → LacCer + N-Acetyl-D-chondrosamine  (cytosol)
   Genes: CP012938_1_1224 or CP012938_1_1670 or CP012938_1_1975 or CP012938_1_2253 or CP012938_1_2395 or CP012938_1_311 or CP012938_1_312 or CP012938_1_3357 or CP012938_1_3729 or CP012938_1_3910 or CP012938_1_4493
   KEGG R03492, R06001; MetaNetX MNXR108207

3. Trihexosylceramide N-acetylhexosaminohydrolase (rxn02922_c0), EC 3.2.1.52
   H2O + Globoside → N-Acetyl-D-chondrosamine + Trihexosylceramide  (cytosol)
   Genes: CP012938_1_1224 or CP012938_1_1670 or CP012938_1_1975 or CP012938_1_2253 or CP012938_1_2395 or CP012938_1_311 or CP012938_1_312 or CP012938_1_3357 or CP012938_1_3729 or CP012938_1_3910 or CP012938_1_4493
   KEGG R04184, R05963; MetaNetX MNXR108717

4. N-Acetyl-D-galactosaminyl-(N-acetylneuraminyl)-D-galactosyl-D- glucosylceramide N-acetylhexosaminohydrolase (rxn06737_c0), EC 3.2.1.52
   H2O + GM2 → N-Acetyl-D-chondrosamine + GM3  (cytosol)
   Genes: CP012938_1_1224 or CP012938_1_1670 or CP012938_1_1975 or CP012938_1_2253 or CP012938_1_2395 or CP012938_1_311 or CP012938_1_312 or CP012938_1_3357 or CP012938_1_3729 or CP012938_1_3910 or CP012938_1_4493
   KEGG R04586, R06004; MetaNetX MNXR108983

5. chitobiose N-acetylglucosaminohydrolase (rxn15005_c0), EC 3.2.1.52
   H2O + Chitobiose → 2 N-Acetyl-beta-D-glucosamine  (cytosol)
   Genes: CP012938_1_1224 or CP012938_1_1670 or CP012938_1_1975 or CP012938_1_2253 or CP012938_1_2395 or CP012938_1_311 or CP012938_1_312 or CP012938_1_3357 or CP012938_1_3729 or CP012938_1_3910 or CP012938_1_4493

6. beta-D-Galactosyl-1,4-beta-D-glucosylceramide N-acetylhexosaminohydrolase (rxn15406_c0), EC 3.2.1.52
   H2O + GA2 → LacCer + N-Acetyl-beta-D-galactosamine  (cytosol)
   Genes: CP012938_1_1224 or CP012938_1_1670 or CP012938_1_1975 or CP012938_1_2253 or CP012938_1_2395 or CP012938_1_311 or CP012938_1_312 or CP012938_1_3357 or CP012938_1_3729 or CP012938_1_3910 or CP012938_1_4493

7. Trihexosylceramide N-acetylhexosaminohydrolase (rxn15451_c0), EC 3.2.1.52
   H2O + Globoside → Trihexosylceramide + N-Acetyl-beta-D-galactosamine  (cytosol)
   Genes: CP012938_1_1224 or CP012938_1_1670 or CP012938_1_1975 or CP012938_1_2253 or CP012938_1_2395 or CP012938_1_311 or CP012938_1_312 or CP012938_1_3357 or CP012938_1_3729 or CP012938_1_3910 or CP012938_1_4493

8. N-Acetyl-D-galactosaminyl-(N-acetylneuraminyl)-D-galactosyl-D- glucosylceramide N-acetylhexosaminohydrolase (rxn15478_c0), EC 3.2.1.52
   H2O + GM2 → GM3 + N-Acetyl-beta-D-galactosamine  (cytosol)
   Genes: CP012938_1_1224 or CP012938_1_1670 or CP012938_1_1975 or CP012938_1_2253 or CP012938_1_2395 or CP012938_1_311 or CP012938_1_312 or CP012938_1_3357 or CP012938_1_3729 or CP012938_1_3910 or CP012938_1_4493

Genes: CP012938_1_1224, CP012938_1_1670, CP012938_1_1975, CP012938_1_2253, CP012938_1_2395, CP012938_1_311, CP012938_1_312, CP012938_1_3357, CP012938_1_3729, CP012938_1_3910, CP012938_1_4493